One subsystem of 1196167.3 (emmamglass/PATHGENN), a genome-scale metabolic model of Listeria monocytogenes serotype 1/2a str. 10-4754: 14 reactions and 11 genes.
The model file names no subsystems; reactions are grouped by the subsystem or pathway that their identifiers have in BiGG, VMH, KEGG or MetaCyc, so a group may be only a fragment of its pathway.
Gene identifiers with a prefix, such as lmo:lmo1047, appear to be sequence matches in KEGG and can belong to other species.

1. Molybdenum Cofactor Biosynthesis Protein 1, EC 4.1.99.18
   H2O + GTP => 8-amino-2,12,12-trihydroxy-4,4a,5a,6,9,10,11,11a,12,12a-decahydro-[1,3,2]dioxaphosphinino[4',5':5,6]pyrano[3,2-g]pteridine 2-oxide + PPi + H+  (cytosol)
   Genes: lmo:lmo1047

2. Gtp 8,9-Hydrolase, EC 3.5.4.16
   H2O + GTP => Formamidopyrimidine nucleoside triphosphate + H+  (cytosol)
   Genes: fmo:C4N19_01830 or lmo:lmo1933

3. Formamidopyrimidine Nucleoside Triphosphate Amidohydrolase, EC 3.5.4.16
   H2O + Formamidopyrimidine nucleoside triphosphate <=> 2,5-Diaminopyrimidine nucleoside triphosphate + Formate + H+  (cytosol)
   Genes: fmo:C4N19_01830 or lmo:lmo1933

4. 2,5-Diaminopyrimidine Nucleoside Triphosphate Mutase, EC 3.5.4.16
   2,5-Diaminopyrimidine nucleoside triphosphate <=> 2,5-Diamino-6-(5'-triphosphoryl-3',4'-trihydroxy-2'-oxopentyl)- amino-4-oxopyrimidine  (cytosol)
   Genes: fmo:C4N19_01830 or lmo:lmo1933

5. 2-Amino-4-Hydroxy-6-(Erythro-1,2,3-Trihydroxypropyl) Dihydropteridine Triphosphate Hydrolase, EC 3.5.4.16
   2,5-Diamino-6-(5'-triphosphoryl-3',4'-trihydroxy-2'-oxopentyl)- amino-4-oxopyrimidine => H2O + 7,8-Dihydroneopterin 3'-triphosphate  (cytosol)
   Genes: fmo:C4N19_01830 or lmo:lmo1933

6. 2-Amino-4-Hydroxy-6-(Erythro-1,2,3-Trihydroxypropyl) Dihydropteridine Triphosphate Phosphohydrolase (Alkaline Optimum), EC 3.1.3.1
   7,8-Dihydroneopterin 3'-triphosphate + 3 H2O => Dihydroneopterin + 3 Phosphate + 2 H+  (cytosol)
   Genes: llm:llmg_1854

7. Dihydroneopterin Aldolase, EC 4.1.2.25
   Dihydroneopterin <=> Glycolaldehyde + 6-hydroxymethyl dihydropterin  (cytosol)
   Genes: lmo:lmo0225

8. 2-Amino-4-hydroxy-6-hydroxymethyl-7,8-dihydropteridine:4-, EC 2.5.1.15
   6-hydroxymethyl dihydropterin + ABEE <=> H2O + Dihydropteroate  (cytosol)
   Genes: lmo:lmo0224

9. 7,8-dihydrofolate synthetase, EC 6.3.2.12, 6.3.2.17
   ATP + L-Glutamate + Dihydropteroate => ADP + Phosphate + H+ + Dihydrofolate  (cytosol)
   Genes: lmn:LM5578_1697

10. 2-amino-4-hydroxy-6-hydroxymethyldihydropteridine diphosphokinase, EC 2.7.6.3
   ATP + 6-hydroxymethyl dihydropterin <=> AMP + 2 H+ + 2-Amino-4-hydroxy-6-hydroxymethyl-7-8-dihydropteridinediphosphate  (cytosol)
   Genes: lmo:lmo0226

11. (2-amino-4-hydroxy-7,8-dihydropteridin-6-yl)methyl-diphosphate:4-aminobenzoate 2-amino-4-hydroxydihydropteridine-6-methenyltransferase, EC 2.5.1.15
   ABEE + 2-Amino-4-hydroxy-6-hydroxymethyl-7-8-dihydropteridinediphosphate => Dihydropteroate + PPi  (cytosol)
   Genes: lmo:lmo0224

12. Dihydroneopterin triphosphate pyrophosphatase, EC 3.6.1.-, 3.6.1.67
   H2O + 7,8-Dihydroneopterin 3'-triphosphate => Dihydroneopterin phosphate + PPi + H+  (cytosol)
   Genes: salv:SALWKB2_0811

13. Aminodeoxychorismate Synthase, EC 2.6.1.85
   L-Glutamine + Chorismate <=> ADC + L-Glutamate  (cytosol)
   Genes: hco:LOKO_02855 or lmn:LM5578_0109

14. Aminodeoxychorismate Lyase, EC 4.1.3.38
   ADC => Pyruvate + H+ + ABEE  (cytosol)
   Genes: lmn:LM5578_0109

Genes: llm:llmg_1854, lmo:lmo0224, lmo:lmo0225, lmo:lmo1047, fmo:C4N19_01830, lmo:lmo1933, lmo:lmo0226, lmn:LM5578_1697, hco:LOKO_02855, lmn:LM5578_0109, salv:SALWKB2_0811

Subsystem: Folate biosynthesis